One subsystem of AGORA2 Salmonella enterica subsp enterica serovar Agona str 36 H 00, a genome-scale metabolic model of Salmonella enterica subsp enterica serovar Agona str 36 H 00, version 2.01: 17 reactions and 21 genes.

- H2O + 1-phosphatidyl-1D-myo-inositol 3,4-bisphosphate(5-) -> 1-phosphatidyl-1D-myo-inositol 3-phosphate(3-) + phosphate in the cytosol. 1-Phosphatidyl-1D-Myo-Inositol-3, 4-Bisphosphate 4-Phosphohydrolase (EC 3.1.3.66), encoded by SA36_RS27465. Rhea 17196; KEGG R07299.
- H2O + 1-phosphatidyl-1D-myo-inositol 3,4-bisphosphate(5-) -> 1-phosphatidyl-1D-myo-inositol 4-phosphate(3-) + phosphate in the cytosol. Phosphatidylinositol-3, 4, 5-Trisphosphate 3-Phosphatase (EC 3.1.3.67), encoded by WP_000106854.1.
- ATP + 1-phosphatidyl-1D-myo-inositol 4-phosphate(3-) <-> ADP + H+ + phosphatidylinositol 4,5-bisphosphate in the cytosol. ATP:1-phosphatidyl-1D-myo-inositol-4-phosphate 5-phosphotransferase, encoded by WP_000983569.1 or WP_000818621.1.
- H2O + 1-phosphatidyl-1D-myo-inositol 3,4,5-trisphosphate(7-) <-> phosphatidylinositol 4,5-bisphosphate + phosphate in the cytosol. Phosphatidylinositol-3,4,5-trisphosphate 3-phosphohydrolase, encoded by WP_000948795.1.
- H2O + 1D-myo-Inositol 1,3-bisphosphate -> 1D-myo-inositol 1-phosphate(2-) + phosphate in the cytosol. Inositol-1, 3-Bisphosphate 3-Phosphatase (EC 3.1.3.64), encoded by WP_000106854.1. MetaNetX MNXR101563.
- H2O + 1D-myo-inositol 1-phosphate(2-) -> myo-inositol + phosphate in the cytosol. Myo-Inositol 1-Phosphatase (EC 3.1.3.25), encoded by SA36_RS20755. Rhea 27673; KEGG R01185; MetaNetX MNXR101570.
- myo-inositol + NAD+ -> 2-Inosose + H+ + NADH in the cytosol. inositol 2 dehydrogenase (EC 1.1.1.18), encoded by WP_000172704.1 or WP_000736098.1. MetaNetX MNXR3109.
- 2-Inosose -> D-2,3-Diketo 4-deoxy-epi-inositol + H2O in the cytosol. 2-Inosose dehydratase (EC 4.2.1.44), encoded by SA36_RS27360. MetaNetX MNXR73960.
- D-2,3-Diketo 4-deoxy-epi-inositol + H2O -> 2-deoxy-5-keto-D-gluconic acid + H+ in the cytosol. D-2,3-Diketo 4-deoxy-epi-inositol dehydratase (EC 3.7.1), encoded by SA36_RS27330. MetaNetX MNXR87216.
- 5-Deoxy glucuronic acid <-> 2-deoxy-5-keto-D-gluconic acid in the cytosol. 5-deoxy-glucuronate isomerase (EC 5.3.1.-) (EC 5.3.1.30), encoded by WP_000002010.1 or SA36_RS27375. MetaNetX MNXR18179.
- ATP + 2-deoxy-5-keto-D-gluconic acid -> ADP + 6-phosphonato-5-dehydro-2-deoxy-D-gluconate(3-) + H+ in the cytosol. 2-Deoxy-5-Keto-D-gluconate kinase (EC 2.7.1.92), encoded by (WP_000002010.1 or SA36_RS27375) and SA36_RS27335. MetaNetX MNXR8291.
- D-2,3-Diketo 4-deoxy-epi-inositol + H2O -> 5-Deoxy glucuronic acid + H+ in the cytosol. D-2,3-Dikety 4-deoxy-epi-inisitol dehydratase (EC 3.7.1.22), encoded by SA36_RS27330 or (WP_001098923.1 or SA36_RS22900). MetaNetX MNXR75503.
- ATP + 1D-myo-inositol 1,4,5-trisphosphate(6-) -> ADP + H+ + 1D-myo-inositol 1,3,4,5-tetrakisphosphate(8-) in the cytosol. Inositol-1, 4, 5-Trisphosphate 3-Kinase, encoded by SA36_RS21180 or WP_000561696.1. MetaNetX MNXR101564.
- H2O + 1D-myo-Inositol 3,4-bisphosphate -> 1D-myo-inositol 3-phosphate(2-) + phosphate in the cytosol. Inositol-3, 4-Bisphosphate 4-Phosphatase (EC 3.1.3.66), encoded by SA36_RS27465. MetaNetX MNXR100776.
- H2O + 1D-myo-inositol 3-phosphate(2-) -> myo-inositol + phosphate in the cytosol. Myo-Inositol 3-Phosphatase (EC 3.1.3.25), encoded by SA36_RS20755. Rhea 30742; KEGG R01187; MetaNetX MNXR101574.
- H2O + 1D-myo-inositol 4-phosphate(2-) -> myo-inositol + phosphate in the cytosol. Myo-Inositol 4-Phosphatase (EC 3.1.3.25), encoded by SA36_RS20755. Rhea 30738; KEGG R01186; MetaNetX MNXR101579.
- H2O + myo-inositol hexakisphosphate(12-) <-> myo-inositol 1,3,4,5,6-pentakisphosphate(10-) + phosphate in the cytosol. myo-Inositol-hexakisphosphate 6-phosphohydrolase, encoded by SA36_RS16495 or SA36_RS23770 or SA36_RS29295 or WP_001132983.1.

Subsystem: Inositol phosphate metabolism